One subsystem of P_copri_DSM18205 (cumbof/muODE), a genome-scale metabolic model of an organism or community that the file does not name: 81 reactions and 6 genes.

1. Dodecanoyl-[acyl-carrier protein]:malonyl-CoA C-acyltransferase(decarboxylating, oxoacyl- and enoyl-reducing), EC 1.3.1.9
   H+ + NADH + (2E)-Dodecenoyl-[acp] → NAD + Dodecanoyl-ACP  (cytosol)
   Genes: NZ_GG662012_1_176

2. dodecanoyl-[acyl-carrier-protein]:malonyl-[acyl-carrier-protein] C-acyltransferase (decarboxylating), EC 2.3.1.179, 2.3.1.41
   H+ + Dodecanoyl-ACP + Malonyl-acyl-carrierprotein- → CO2 + 3-oxotetradecanoyl-acp + ACP  (cytosol)
   Genes: NZ_GG662012_1_174 or NZ_GG662012_1_178 or NZ_GG662012_1_179

3. (3R)-3-Hydroxytetradecanoyl-[acyl-carrier-protein]:NADP+ oxidoreductase, EC 1.1.1.100
   NADP + HMA ⇌ H+ + NADPH + 3-oxotetradecanoyl-acp  (cytosol)
   Genes: NZ_GG662012_1_178

4. Dodecanoyl-[acyl-carrier-protein] hydrolase, EC 3.1.2.21
   H2O + Dodecanoyl-ACP → H+ + ACP + ddca  (cytosol)
   Genes: NZ_GG662014_1_592 or NZ_GG662014_1_605

5. (3R)-3-Hydroxybutanoyl-[acyl-carrier-protein] hydro-lyase, EC 4.2.1.59
   (R)-3-Hydroxybutanoyl-[acyl-carrier protein] → H2O + But-2-enoyl-[acyl-carrier protein]  (cytosol)

6. Butyryl-[acyl-carrier protein]:malonyl-CoA C-acyltransferase(decarboxylating, oxoacyl- and enoyl-reducing), EC 1.3.1.9
   H+ + NADH + But-2-enoyl-[acyl-carrier protein] → NAD + Butyryl-ACP  (cytosol)
   Genes: NZ_GG662012_1_176

7. butyryl-[acyl-carrier protein]:malonyl-[acyl-carrier-protein] C-acyltransferase (decarboxylating), EC 2.3.1.179, 2.3.1.41
   H+ + Butyryl-ACP + Malonyl-acyl-carrierprotein- → CO2 + 3-Oxohexanoyl-[acp] + ACP  (cytosol)
   Genes: NZ_GG662012_1_174 or NZ_GG662012_1_178 or NZ_GG662012_1_179

8. (3R)-3-Hydroxyhexanoyl-[acyl-carrier-protein]:NADP+ oxidoreductase, EC 1.1.1.100
   NADP + D-3-Hydroxyhexanoyl-[acp] ⇌ H+ + NADPH + 3-Oxohexanoyl-[acp]  (cytosol)
   Genes: NZ_GG662012_1_178

9. 3-hydroxyacyl-[acyl-carrier-protein] dehydratase (n-C4:0), EC 4.2.1.59
   (R)-3-Hydroxyacyl-[acyl-carrier protein] ⇌ H2O + But-2-enoyl-[acyl-carrier protein]  (cytosol)

10. (3R)-3-Hydroxybutanoyl-[acyl-carrier-protein] hydro-lyase, EC 2.3.1.85, 2.3.1.86
   D-3-Hydroxyhexanoyl-[acp] ⇌ H2O + (2E)-Hexenoyl-[acp]  (cytosol)
   Genes: NZ_GG662012_1_178

11. Hexanoyl-[acyl-carrier protein]:malonyl-CoA C-acyltransferase(decarboxylating, oxoacyl- and enoyl-reducing), EC 1.3.1.9
   H+ + NADH + (2E)-Hexenoyl-[acp] → NAD + Hexanoyl-ACP  (cytosol)
   Genes: NZ_GG662012_1_176

12. hexanoyl-[acyl-carrier protein]:malonyl-[acyl-carrier-protein] C-acyltransferase (decarboxylating), EC 2.3.1.179, 2.3.1.41
   H+ + Hexanoyl-ACP + Malonyl-acyl-carrierprotein- → CO2 + 3-oxooctanoyl-acp + ACP  (cytosol)
   Genes: NZ_GG662012_1_174 or NZ_GG662012_1_178 or NZ_GG662012_1_179

13. (3R)-3-Hydroxyoctanoyl-[acyl-carrier-protein]:NADP+ oxidoreductase, EC 1.1.1.100
   NADP + (R)-3-Hydroxyoctanoyl-[acyl-carrier protein] ⇌ H+ + NADPH + 3-oxooctanoyl-acp  (cytosol)
   Genes: NZ_GG662012_1_178

14. (3R)-3-Hydroxypalmitoyl-[acyl-carrier-protein] hydro-lyase, EC 2.3.1.85, 2.3.1.86
   R-3-hydroxypalmitoyl-acyl-carrierprotein- ⇌ H2O + (2E)-Hexadecenoyl-[acp]  (cytosol)
   Genes: NZ_GG662012_1_178

15. Hexadecanoyl-[acyl-carrier protein]:malonyl-CoA C-acyltransferase(decarboxylating, oxoacyl- and enoyl-reducing), EC 1.3.1.9
   H+ + NADH + (2E)-Hexadecenoyl-[acp] → NAD + hexadecanoyl-acp  (cytosol)
   Genes: NZ_GG662012_1_176

16. trans hexadecenoyl-[acp] reductase, EC 1.3.1.9
   H+ + NADH + (2E)-Hexadecenoyl-[acp] → NAD + Palmitoyl-ACP  (cytosol)
   Genes: NZ_GG662012_1_176

17. 3-oxoacyl-[acyl-carrier-protein] synthase (n-C18:0), EC 2.3.1.179, 2.3.1.41
   H+ + Malonyl-acyl-carrierprotein- + Palmitoyl-ACP → CO2 + ACP + 3-Oxooctadecanoyl-[acyl-carrier protein]  (cytosol)
   Genes: NZ_GG662012_1_179

18. 3-oxoacyl-[acyl-carrier-protein] reductase (n-C18:0), EC 1.1.1.100
   H+ + NADPH + 3-Oxooctadecanoyl-[acyl-carrier protein] ⇌ NADP + R-3-Hydroxyoctadecanoyl-acyl-carrierprotein-  (cytosol)
   Genes: NZ_GG662012_1_178

19. 3-hydroxyacyl-[acyl-carrier-protein] dehydratase (n-C18:0), EC 4.2.1.59
   R-3-Hydroxyoctadecanoyl-acyl-carrierprotein- → H2O + trans-octadec-2-enoyl-[acyl-carrier protein]  (cytosol)

20. (3R)-3-Hydroxybutanoyl-[acyl-carrier-protein] hydro-lyase, EC 2.3.1.85, 2.3.1.86
   (R)-3-Hydroxyoctanoyl-[acyl-carrier protein] → H2O + (2E)-Octenoyl-[acp]  (cytosol)
   Genes: NZ_GG662012_1_178

21. Octanoyl-[acyl-carrier protein]:malonyl-CoA C-acyltransferase(decarboxylating, oxoacyl- and enoyl-reducing), EC 1.3.1.9
   H+ + NADH + (2E)-Octenoyl-[acp] → NAD + Octanoyl-ACP  (cytosol)
   Genes: NZ_GG662012_1_176

22. Octanoyl-[acyl-carrier protein]:malonyl-[acyl-carrier-protein] C-acyltransferase (decarboxylating), EC 2.3.1.179, 2.3.1.41
   H+ + Octanoyl-ACP + Malonyl-acyl-carrierprotein- → CO2 + 3-oxodecanoyl-acp + ACP  (cytosol)
   Genes: NZ_GG662012_1_174 or NZ_GG662012_1_178 or NZ_GG662012_1_179

23. (3R)-3-Hydroxydecanoyl-[acyl-carrier-protein]:NADP+ oxidoreductase, EC 1.1.1.100
   H+ + NADPH + 3-oxodecanoyl-acp → NADP + (R)-3-Hydroxydecanoyl-[acyl-carrier protein]  (cytosol)
   Genes: NZ_GG662012_1_178

24. (3R)-3-Hydroxybutanoyl-[acyl-carrier-protein] hydro-lyase, EC 2.3.1.85, 2.3.1.86
   (R)-3-Hydroxydecanoyl-[acyl-carrier protein] ⇌ H2O + (2E)-Decenoyl-[acp]  (cytosol)
   Genes: NZ_GG662012_1_178

25. Decanoyl-[acyl-carrier protein]:malonyl-CoA C-acyltransferase(decarboxylating, oxoacyl- and enoyl-reducing), EC 1.3.1.9
   H+ + NADH + (2E)-Decenoyl-[acp] → NAD + Decanoyl-ACP  (cytosol)
   Genes: NZ_GG662012_1_176

26. Decanoyl-[acyl-carrier protein]:malonyl-[acyl-carrier-protein] C-acyltransferase (decarboxylating), EC 2.3.1.179, 2.3.1.41
   H+ + Decanoyl-ACP + Malonyl-acyl-carrierprotein- → CO2 + 3-oxododecanoyl-acp + ACP  (cytosol)
   Genes: NZ_GG662012_1_174 or NZ_GG662012_1_178 or NZ_GG662012_1_179

27. (3R)-3-Hydroxydodecanoyl-[acyl-carrier-protein]:NADP+ oxidoreductase, EC 1.1.1.100
   NADP + D-3-Hydroxydodecanoyl-[acp] ⇌ H+ + NADPH + 3-oxododecanoyl-acp  (cytosol)
   Genes: NZ_GG662012_1_178

28. fatty-acyl-ACP hydrolase, EC 3.1.2.14
   H2O + Decanoyl-ACP → H+ + ACP + Decanoate  (cytosol)

29. fatty-acyl-ACP hydrolase, EC 3.1.2.14
   H2O + Octanoyl-ACP → H+ + ACP + octanoate  (cytosol)

30. (3R)-3-Hydroxypalmitoyl-[acyl-carrier-protein] hydro-lyase, EC 2.3.1.85, 2.3.1.86
   HMA ⇌ H2O + (2E)-Tetradecenoyl-[acp]  (cytosol)
   Genes: NZ_GG662012_1_178

31. Tetradecanoyl-[acyl-carrier protein]:malonyl-CoA C-acyltransferase(decarboxylating, oxoacyl- and enoyl-reducing), EC 1.3.1.9
   H+ + NADH + (2E)-Tetradecenoyl-[acp] → NAD + Myristoyl-ACP  (cytosol)
   Genes: NZ_GG662012_1_176

32. Tetradecanoyl-[acyl-carrier protein]:malonyl-[acyl-carrier-protein] C-acyltransferase (decarboxylating), EC 2.3.1.179, 2.3.1.41
   H+ + Myristoyl-ACP + Malonyl-acyl-carrierprotein- → CO2 + 3-oxohexadecanoyl-acp + ACP  (cytosol)
   Genes: NZ_GG662012_1_174 or NZ_GG662012_1_178 or NZ_GG662012_1_179

33. (3R)-3-Hydroxypalmitoyl-[acyl-carrier-protein]:NADP+ oxidoreductase, EC 1.1.1.100
   NADP + R-3-hydroxypalmitoyl-acyl-carrierprotein- ⇌ H+ + NADPH + 3-oxohexadecanoyl-acp  (cytosol)
   Genes: NZ_GG662012_1_178

34. fatty-acyl-ACP hydrolase, EC 3.1.2.14
   H2O + Myristoyl-ACP → H+ + ACP + Myristic acid  (cytosol)

35. (3R)-3-Hydroxybutanoyl-[acyl-carrier protein]:NADP+ oxidoreductase, EC 1.1.1.100
   NADP + (R)-3-Hydroxybutanoyl-[acyl-carrier protein] ⇌ H+ + NADPH + Acetoacetyl-ACP  (cytosol)
   Genes: NZ_GG662012_1_178

36. Acyl-[acyl-carrier-protein]:malonyl-[acyl-carrier-protein] C-acyltransferase (decarboxylating), EC 2.3.1.179, 2.3.1.41
   H+ + Malonyl-acyl-carrierprotein- + Acetyl-ACP → CO2 + Acetoacetyl-ACP + ACP  (cytosol)
   Genes: NZ_GG662012_1_174 or NZ_GG662012_1_178 or NZ_GG662012_1_179

37. 4-methyl-3-oxo-hexanoyl-ACP:NADP+ oxidoreductase, EC 1.1.1.100
   H+ + NADPH + 4-methyl-3-oxo-hexanoyl-ACP ⇌ NADP + 4-methyl-3-hydroxy-hexanoyl-ACP  (cytosol)
   Genes: NZ_GG662012_1_178

38. 6-methyl-3-oxo-octanoyl-ACP:NADP+ oxidoreductase, EC 1.1.1.100
   H+ + NADPH + 6-methyl-3-oxo-octanoyl-ACP ⇌ NADP + 6-methyl-3-hydroxy-octanoyl-ACP  (cytosol)
   Genes: NZ_GG662012_1_178

39. 8-methyl-3-oxo-decanoyl-ACP:NADP+ oxidoreductase, EC 1.1.1.100
   H+ + NADPH + 8-methyl-3-oxo-decanoyl-ACP ⇌ NADP + 8-methyl-3-hydroxy-decanoyl-ACP  (cytosol)
   Genes: NZ_GG662012_1_178

40. 10-methyl-3-oxo-dodecanoyl-ACP:NADP+ oxidoreductase, EC 1.1.1.100
   H+ + NADPH + 10-methyl-3-oxo-dodecanoyl-ACP ⇌ NADP + 10-methyl-3-hydroxy-dodecanoyl-ACP  (cytosol)
   Genes: NZ_GG662012_1_178

41. 12-methyl-3-oxo-tetra-decanoyl-ACP:NADP+ oxidoreductase, EC 1.1.1.100
   H+ + NADPH + 12-methyl-3-oxo-tetra-decanoyl-ACP ⇌ NADP + 12-methyl-3-hydroxy-tetra-decanoyl-ACP  (cytosol)
   Genes: NZ_GG662012_1_178

42. 14-methyl-3-oxo-hexa-decanoyl-ACP:NADP+ oxidoreductase, EC 1.1.1.100
   H+ + NADPH + 14-methyl-3-oxo-hexa-decanoyl-ACP ⇌ NADP + 14-methyl-3-hydroxy-hexa-decanoyl-ACP  (cytosol)
   Genes: NZ_GG662012_1_178

43. 5-methyl-3-oxo-hexanoyl-ACP:NADP+ oxidoreductase, EC 1.1.1.100
   H+ + NADPH + 5-methyl-3-oxo-hexanoyl-ACP ⇌ NADP + 5-methyl-3-hydroxy-hexanoyl-ACP  (cytosol)
   Genes: NZ_GG662012_1_178

44. 7-methyl-3-oxo-octanoyl-ACP:NADP+ oxidoreductase, EC 1.1.1.100
   H+ + NADPH + 7-methyl-3-oxo-octanoyl-ACP ⇌ NADP + 7-methyl-3-hydroxy-octanoyl-ACP  (cytosol)
   Genes: NZ_GG662012_1_178

45. 9-methyl-3-oxo-decanoyl-ACP:NADP+ oxidoreductase, EC 1.1.1.100
   H+ + NADPH + 9-methyl-3-oxo-decanoyl-ACP ⇌ NADP + 9-methyl-3-hydroxy-decanoyl-ACP  (cytosol)
   Genes: NZ_GG662012_1_178

46. 11-methyl-3-oxo-dodecanoyl-ACP:NADP+ oxidoreductase, EC 1.1.1.100
   H+ + NADPH + 11-methyl-3-oxo-dodecanoyl-ACP ⇌ NADP + 11-methyl-3-hydroxy-dodecanoyl-ACP  (cytosol)
   Genes: NZ_GG662012_1_178

47. 13-methyl-3-oxo-tetra-decanoyl-ACP:NADP+ oxidoreductase, EC 1.1.1.100
   H+ + NADPH + 13-methyl-3-oxo-tetra-decanoyl-ACP ⇌ NADP + 13-methyl-3-hydroxy-tetra-decanoyl-ACP  (cytosol)
   Genes: NZ_GG662012_1_178

48. 15-methyl-3-oxo-hexa-decanoyl-ACP:NADP+ oxidoreductase, EC 1.1.1.100
   H+ + NADPH + 15-methyl-3-oxo-hexa-decanoyl-ACP ⇌ NADP + 15-methyl-3-hydroxy-hexa-decanoyl-ACP  (cytosol)
   Genes: NZ_GG662012_1_178

49. 4-methyl-3-oxo-pentanoyl-ACP:NADP+ oxidoreductase, EC 1.1.1.100
   H+ + NADPH + 4-methyl-3-oxo-pentanoyl-ACP ⇌ NADP + 4-methyl-3-hydroxy-pentanoyl-ACP  (cytosol)
   Genes: NZ_GG662012_1_178

50. 6-methyl-3-oxo-heptanoyl-ACP:NADP+ oxidoreductase, EC 1.1.1.100
   H+ + NADPH + 6-methyl-3-oxo-heptanoyl-ACP ⇌ NADP + 6-methyl-3-hydroxy-heptanoyl-ACP  (cytosol)
   Genes: NZ_GG662012_1_178

51. 8-methyl-3-oxo-nonanoyl-ACP:NADP+ oxidoreductase, EC 1.1.1.100
   H+ + NADPH + 8-methyl-3-oxo-nonanoyl-ACP ⇌ NADP + 8-methyl-3-hydroxy-nonanoyl-ACP  (cytosol)
   Genes: NZ_GG662012_1_178

52. 10-methyl-3-oxo-undecanoyl-ACP:NADP+ oxidoreductase, EC 1.1.1.100
   H+ + NADPH + 10-methyl-3-oxo-undecanoyl-ACP ⇌ NADP + 10-methyl-3-hydroxy-undecanoyl-ACP  (cytosol)
   Genes: NZ_GG662012_1_178

53. 12-methyl-3-oxo-tridecanoyl-ACP:NADP+ oxidoreductase, EC 1.1.1.100
   H+ + NADPH + 12-methyl-3-oxo-tridecanoyl-ACP ⇌ NADP + 12-methyl-3-hydroxy-tridecanoyl-ACP  (cytosol)
   Genes: NZ_GG662012_1_178

54. 14-methyl-3-oxo-pentadecanoyl-ACP:NADP+ oxidoreductase, EC 1.1.1.100
   H+ + NADPH + 14-methyl-3-oxo-pentadecanoyl-ACP ⇌ NADP + 14-methyl-3-hydroxy-pentadecanoyl-ACP  (cytosol)
   Genes: NZ_GG662012_1_178

55. 3-Hydroxyoctodecanoyl-ACP:NADP+ oxidoreductase, EC 1.1.1.100
   H+ + NADPH + 3-Oxooctodecanoyl-ACP ⇌ NADP + 3-Hydroxyoctodecanoyl-ACP  (cytosol)
   Genes: NZ_GG662012_1_178

56. acyl-[acyl-carrier-protein]:NAD+ oxidoreductase, EC 1.3.1.9
   H+ + NADH + trans-2,3-Dehydroacyl-[acyl-carrier protein] → NAD + Acyl-[acyl-carrier protein]  (cytosol)
   Genes: NZ_GG662012_1_176

57. (3R)-3-Hydroxypalmitoyl-[acyl-carrier protein] hydro-lyase, EC 4.2.1.59
   R-3-hydroxypalmitoyl-acyl-carrierprotein- ⇌ H2O + 2-Hexadecenoyl-[acyl-carrier protein]  (cytosol)

58. rxn07579, EC 1.3.1.9
   H+ + NADH + (2E)-Octadecenoyl-[acp] → NAD + Stearoyl-[acyl-carrier protein]  (cytosol)
   Genes: NZ_GG662012_1_176

59. RXN-9548, EC 3.1.2.14
   H2O + Stearoyl-[acyl-carrier protein] → H+ + ACP + ocdca  (cytosol)

60. 3-oxoacyl-[acyl-carrier-protein] synthase (n-C12:1), EC 2.3.1.179, 2.3.1.41
   H+ + Malonyl-acyl-carrierprotein- + cis-dec-3-enoyl-[acyl-carrier protein] → CO2 + ACP + 3-oxo-cis-dodec-5-enoyl-[acyl-carrier protein]  (cytosol)
   Genes: NZ_GG662012_1_179

61. 3-oxoacyl-[acyl-carrier-protein] reductase (n-C12:1), EC 1.1.1.100
   H+ + NADPH + 3-oxo-cis-dodec-5-enoyl-[acyl-carrier protein] ⇌ NADP + (R)-3-hydroxy-cis-dodec-5-enoyl-[acyl-carrier protein]  (cytosol)
   Genes: NZ_GG662012_1_178

62. 3-hydroxyacyl-[acyl-carrier-protein] dehydratase (n-C12:1), EC 4.2.1.59
   (R)-3-hydroxy-cis-dodec-5-enoyl-[acyl-carrier protein] → H2O + trans-3-cis-5-dodecenoyl-[acyl-carrier protein]  (cytosol)

63. enoyl-[acyl-carrier-protein] reductase (NADH) (n-C12:1), EC 1.3.1.9
   H+ + NADH + trans-3-cis-5-dodecenoyl-[acyl-carrier protein] ⇌ NAD + cis-dodec-5-enoyl-[acyl-carrier protein]  (cytosol)
   Genes: NZ_GG662012_1_176

64. 3-oxoacyl-[acyl-carrier-protein] synthase (n-C14:1), EC 2.3.1.179, 2.3.1.41
   H+ + Malonyl-acyl-carrierprotein- + cis-dodec-5-enoyl-[acyl-carrier protein] → CO2 + ACP + 3-oxo-cis-myristol-7-eoyl-[acyl-carrier protein]  (cytosol)
   Genes: NZ_GG662012_1_179

65. 3-oxoacyl-[acyl-carrier-protein] reductase (n-C14:1), EC 1.1.1.100
   H+ + NADPH + 3-oxo-cis-myristol-7-eoyl-[acyl-carrier protein] ⇌ NADP + (R)-3-hydroxy-cis-myristol-7-eoyl-[acyl-carrier protein]  (cytosol)
   Genes: NZ_GG662012_1_178

66. 3-hydroxyacyl-[acyl-carrier-protein] dehydratase (n-C14:1), EC 4.2.1.59
   (R)-3-hydroxy-cis-myristol-7-eoyl-[acyl-carrier protein] → H2O + trans-3-cis-7-myristoleoyl-[acyl-carrier protein]  (cytosol)

67. enoyl-[acyl-carrier-protein] reductase (NADH) (n-C14:1), EC 1.3.1.9
   H+ + NADH + trans-3-cis-7-myristoleoyl-[acyl-carrier protein] ⇌ NAD + Tetradecenoyl-ACP  (cytosol)
   Genes: NZ_GG662012_1_176

68. 3-oxoacyl-[acyl-carrier-protein] synthase (n-C16:1), EC 2.3.1.179, 2.3.1.41
   H+ + Malonyl-acyl-carrierprotein- + Tetradecenoyl-ACP → CO2 + ACP + 3-oxo-cis-palm-9-eoyl-[acyl-carrier protein]  (cytosol)
   Genes: NZ_GG662012_1_179

69. 3-oxoacyl-[acyl-carrier-protein] reductase (n-C16:1), EC 1.1.1.100
   H+ + NADPH + 3-oxo-cis-palm-9-eoyl-[acyl-carrier protein] ⇌ NADP + (R)-3-hydroxy-cis-palm-9-eoyl-[acyl-carrier protein]  (cytosol)
   Genes: NZ_GG662012_1_178

70. 3-hydroxyacyl-[acyl-carrier-protein] dehydratase (n-C16:1), EC 4.2.1.59
   (R)-3-hydroxy-cis-palm-9-eoyl-[acyl-carrier protein] → H2O + trans-3-cis-9-palmitoleoyl-[acyl-carrier protein]  (cytosol)

71. enoyl-[acyl-carrier-protein] reductase (NADH) (n-C16:1), EC 1.3.1.9
   H+ + NADH + trans-3-cis-9-palmitoleoyl-[acyl-carrier protein] ⇌ NAD + Hexadecenoyl-ACP  (cytosol)
   Genes: NZ_GG662012_1_176

72. 3-oxoacyl-[acyl-carrier-protein] synthase (n-C18:1), EC 2.3.1.179, 2.3.1.41
   H+ + Malonyl-acyl-carrierprotein- + Hexadecenoyl-ACP → CO2 + ACP + 3-oxo-cis-vacc-11-enoyl-[acyl-carrier protein]  (cytosol)
   Genes: NZ_GG662012_1_179

73. 3-oxoacyl-[acyl-carrier-protein] reductase (n-C18:1), EC 1.1.1.100
   H+ + NADPH + 3-oxo-cis-vacc-11-enoyl-[acyl-carrier protein] ⇌ NADP + (R)-3-hydroxy-cis-vacc-11-enoyl-[acyl-carrier protein]  (cytosol)
   Genes: NZ_GG662012_1_178

74. 3-hydroxyacyl-[acyl-carrier-protein] dehydratase (n-C18:1), EC 4.2.1.59
   (R)-3-hydroxy-cis-vacc-11-enoyl-[acyl-carrier protein] → H2O + trans-3-cis-11-vacceoyl-[acyl-carrier protein]  (cytosol)

75. enoyl-[acyl-carrier-protein] reductase (NADH) (n-C18:1), EC 1.3.1.9
   H+ + NADH + trans-3-cis-11-vacceoyl-[acyl-carrier protein] ⇌ NAD + Octadecenoyl-ACP  (cytosol)
   Genes: NZ_GG662012_1_176

76. fatty-acyl-ACP hydrolase, EC 3.1.2.14
   H2O + Octadecanoyl-ACP → H+ + ACP + ocdca  (cytosol)

77. b-ketoacyl synthetase (Iso-C14:0), EC 2.3.1.179, 2.3.1.41
   12 H+ + 8 NADPH + 4 Malonyl-acyl-carrierprotein- + Iso-C6:0 ACP → 4 H2O + 4 CO2 + 8 NADP + 4 ACP + Iso-C14:0 ACP  (cytosol)
   Genes: NZ_GG662012_1_179

78. b-ketoacyl synthetase (Iso-C15:0), EC 2.3.1.179, 2.3.1.41
   12 H+ + 8 NADPH + 4 Malonyl-acyl-carrierprotein- + Iso-C7:0 ACP → 4 H2O + 4 CO2 + 8 NADP + 4 ACP + iso-C15:0 ACP  (cytosol)
   Genes: NZ_GG662012_1_179

79. b-ketoacyl synthetase (C15:0), EC 2.3.1.179, 2.3.1.41
   15 H+ + 10 NADPH + 5 Malonyl-acyl-carrierprotein- + Fatty Acid (n-C5:0 ACP) → 5 H2O + 5 CO2 + 10 NADP + 5 ACP + pentadecanoyl-ACP (n-C15:0ACP)  (cytosol)
   Genes: NZ_GG662012_1_179

80. b-ketoacyl synthetase (Iso-C16:0), EC 2.3.1.179, 2.3.1.41
   15 H+ + 10 NADPH + 5 Malonyl-acyl-carrierprotein- + Iso-C6:0 ACP → 5 H2O + 5 CO2 + 10 NADP + 5 ACP + Iso-C16:0 ACP  (cytosol)
   Genes: NZ_GG662012_1_179

81. b-ketoacyl synthetase (C17:0), EC 2.3.1.179, 2.3.1.41
   18 H+ + 12 NADPH + 6 Malonyl-acyl-carrierprotein- + Fatty Acid (n-C5:0 ACP) → 6 H2O + 6 CO2 + 12 NADP + 6 ACP + heptadecanoyl-ACP (n-C17:0ACP)  (cytosol)
   Genes: NZ_GG662012_1_179

Genes: NZ_GG662012_1_176, NZ_GG662012_1_178, NZ_GG662012_1_174, NZ_GG662012_1_179, NZ_GG662014_1_592, NZ_GG662014_1_605

Subsystem: palmitoleate biosynthesis I (from (5Z)-dodec-5-enoate)